AGORA2 Staphylococcus aureus M0455: Thiamine metabolism
Organism: Staphylococcus aureus M0455
12 reactions and 9 genes.

reaction | equation | compartment | EC | gene rule | PMID
AHMMPS: 4-amino-5-hydroxymethyl-2-methylpyrimidine synthetase | 5-amino-1-(5-phospho-D-ribosyl)imidazole + H2O → 4-Amino-5-hydroxymethyl-2-methylpyrimidine + glycolaldehyde + 0.5 O2 + phosphate | cytosol | - | - | -
HMPK1: hydroxymethylpyrimidine kinase (ATP) | 4-Amino-5-hydroxymethyl-2-methylpyrimidine + ATP → 4-Amino-2-methyl-5-phosphomethylpyrimidine + ADP + H+ | cytosol | 2.7.1.49 | B964_RS11495 | -
PMPK: phosphomethylpyrimidine kinase | 4-Amino-2-methyl-5-phosphomethylpyrimidine + ATP → 2-Methyl-4-amino-5-hydroxymethylpyrimidine diphosphate + ADP | cytosol | 2.7.4.7 | 1224931.3.1501_18.peg | -
TMPPP: thiamine-phosphate diphosphorylase | 2-Methyl-4-amino-5-hydroxymethylpyrimidine diphosphate + 4-Methyl-5-(2-phosphoethyl)-thiazole + H+ → Diphosphate + Thiamin monophosphate | cytosol | 2.5.1.3 | B964_RS11485 | -
THMP: Thiamin Phosphatase | H2O + Thiamin monophosphate → phosphate + Thiamin | cytosol | 3.1.3.1, 3.1.3.100, 3.1.3.2 | - | -
TMDPK: Thiamin Pyrophosphokinase (Ec 2.7.6.2) | ATP + Thiamin → AMP + H+ + Thiamine diphosphate | cytosol | 2.7.6.2 | B964_RS07425 | -
TMN: thiaminase | H2O + Thiamin → 4-Amino-5-hydroxymethyl-2-methylpyrimidine + 4-Methyl-5-(2-hydroxyethyl)-thiazole + H+ | cytosol | 3.5.99.2 | B964_RS11500 | -
HETZK: hydroxyethylthiazole kinase | 4-Methyl-5-(2-hydroxyethyl)-thiazole + ATP → 4-Methyl-5-(2-phosphoethyl)-thiazole + ADP + H+ | cytosol | 2.7.1.50 | B964_RS11490 | -
TMPPP_1: Thiamine-phosphate diphosphorylase | 2-Methyl-4-amino-5-hydroxymethylpyrimidine diphosphate + 4-Methyl-5-[2-(phosphonooxy)ethyl]-1,3-thiazole-2-carboxylate + 2 H+ ⇌ CO2 + Diphosphate + Thiamin monophosphate | cytosol | - | 1224931.3.1499_5.peg | -
AMPMS2: 4-amino-2-methyl-5-phosphomethylpyrimidine synthetase | 5-amino-1-(5-phospho-D-ribosyl)imidazole + H2O + NAD+ → 4-Amino-2-methyl-5-phosphomethylpyrimidine + 2 Formate + 3 H+ + NADH | cytosol | - | - | -
THII: tRNA uracil 4-sulfurtransferase | Adenylyl-[ThiS protein] + S-sulfanylcysteine-[IscS protein] + NADPH ⇌ AMP + HS-[IscS protein] + NADP+ + Thiocarboxy-[ThiS protein] | cytosol | - | 1224931.3.1210_15.peg | -
THZPSN: thiazole phosphate synthesis | ATP + L-cysteine + 1-deoxy-D-xylulose 5-phosphate + L-tyrosine → 4-Hydroxy-benzyl alcohol + 4-Methyl-5-(2-phosphoethyl)-thiazole + L-alanine + AMP + CO2 + H2O + H+ + Diphosphate | cytosol | - | B964_RS09460 and unknown genes | -